Metabolic pathways - Serratia sp. B1 (part 6 of 6)
KEGG pathway serb01100
Organism: Serratia sp. B1 (Prokaryotes > Bacteria > Enterobacteria > Serratia)
The steps and any description are KEGG's general ones. This genome's genes are matched to them by orthology.
Only part of this genome's gene assignments is listed here.

[Further reactions]
Maltose <=> D-Glucose. Maltose + H2O <=> 2 D-Glucose (R00028, EC 3.2.1.20). Catalysed by alpha-glucosidase: QEP77_03875.
Maltose <=> D-Glucose. Amylose + n D-Glucose <=> n Maltose (R05196, EC 2.4.1.25). Catalysed by 4-alpha-glucanotransferase: malQ.
Tetrahydrobiopterin <=> 7,8-Dihydrobiopterin. Tetrahydrobiopterin + NADP+ <=> 7,8-Dihydrobiopterin + NADPH + H+ (R11765, EC 1.5.1.3). Catalysed by dihydrofolate reductase: folA.
O-Acetyl-L-serine <=> S-Sulfo-L-cysteine. O-Acetyl-L-serine + Thiosulfate <=> S-Sulfo-L-cysteine + Acetate (R03132, EC 2.5.1.144). Catalysed by S-sulfo-L-cysteine synthase (O-acetyl-L-serine-dependent): cysM (QEP77_04580).
Reduced FMN <=> FMN. Reduced FMN + NADP+ <=> FMN + NADPH + H+ (R05706, EC 1.5.1.38). Catalysed by FMN reductase: ssuE.
2-Hydroxyhepta-2,4-dienedioate <=> 2,4-Dihydroxyhept-2-enedioate. 2-Hydroxyhepta-2,4-dienedioate + H2O <=> 2,4-Dihydroxyhept-2-enedioate (R06897, EC 4.2.1.-). Catalysed by 2-oxo-hept-3-ene-1,7-dioate hydratase: hpaH (QEP77_20075).
2-Oxohept-3-enedioate <=> 2,4-Dihydroxyhept-2-enedioate. 2-Oxohept-3-enedioate + H2O <=> 2,4-Dihydroxyhept-2-enedioate (R04132, EC 4.2.1.-). Catalysed by 2-oxo-hept-3-ene-1,7-dioate hydratase: hpaH.
S-Formylglutathione <=> Formate. S-Formylglutathione + H2O <=> Formate + Glutathione (R00527, EC 3.1.2.12). Catalysed by S-formylglutathione hydrolase: fghA (QEP77_14775).
Molybdoenzyme molybdenum cofactor <=> Guanylyl molybdenum cofactor. Molybdoenzyme molybdenum cofactor + GTP <=> Guanylyl molybdenum cofactor + Diphosphate (R11581, EC 2.7.7.77). Catalysed by molybdenum cofactor guanylyltransferase: mobA (QEP77_23225).
5-Oxoproline <=> L-Glutamate. ATP + 5-Oxoproline + 2 H2O <=> ADP + Orthophosphate + L-Glutamate (R00251, EC 3.5.2.9). Catalysed by 5-oxoprolinase (ATP-hydrolysing) subunit A: pxpA (QEP77_16455); 5-oxoprolinase (ATP-hydrolysing) subunit B: pxpB (QEP77_16465); 5-oxoprolinase (ATP-hydrolysing) subunit C: QEP77_16460.
Propanoate <=> Propanoyl-CoA. ATP + Propanoate + CoA <=> AMP + Diphosphate + Propanoyl-CoA (R00925, EC 6.2.1.1). Catalysed by acetyl-CoA synthetase: acs.
Propanoate <=> Propanoyl phosphate. ATP + Propanoate <=> ADP + Propanoyl phosphate (R01353, EC 2.7.2.1). Catalysed by acetate kinase: ackA.
D-Tagatose 6-phosphate <=> D-Tagatose 1,6-bisphosphate. D-Tagatose 6-phosphate + ATP <=> D-Tagatose 1,6-bisphosphate + ADP (R03236, EC 2.7.1.11). Catalysed by 6-phosphofructokinase 1: pfkA.
D-Tagatose 6-phosphate <=> D-Tagatose 1,6-bisphosphate. CTP + D-Tagatose 6-phosphate <=> CDP + D-Tagatose 1,6-bisphosphate (R03237, EC 2.7.1.11). Catalysed by 6-phosphofructokinase 1: pfkA.
D-Tagatose 6-phosphate <=> D-Tagatose 1,6-bisphosphate. UTP + D-Tagatose 6-phosphate <=> UDP + D-Tagatose 1,6-bisphosphate (R03238, EC 2.7.1.11). Catalysed by 6-phosphofructokinase 1: pfkA.
D-Tagatose 6-phosphate <=> D-Tagatose 1,6-bisphosphate. ITP + D-Tagatose 6-phosphate <=> IDP + D-Tagatose 1,6-bisphosphate (R03239, EC 2.7.1.11). Catalysed by 6-phosphofructokinase 1: pfkA.
myo-Inositol 4-phosphate <=> myo-Inositol. myo-Inositol 4-phosphate + H2O <=> myo-Inositol + Orthophosphate (R01186, EC 3.1.3.25). Catalysed by myo-inositol-1(or 4)-monophosphatase: QEP77_09995.
Glycerone <=> Glycerone phosphate. Phosphoenolpyruvate + Glycerone <=> Pyruvate + Glycerone phosphate (R01012, EC 2.7.1.121). Catalysed by phosphoenolpyruvate---glycerone phosphotransferase subunit DhaL: dhaL (QEP77_01285), dhaL (QEP77_04435); phosphoenolpyruvate---glycerone phosphotransferase subunit DhaM: dhaM (QEP77_01290).
4-Aminobutyraldehyde <=> 4-Aminobutanoate. 4-Aminobutyraldehyde + NAD+ + H2O <=> 4-Aminobutanoate + NADH + H+ (R02549, EC 1.2.1.19). Catalysed by aminobutyraldehyde dehydrogenase: patD.
Putrescine <=> N-Acetylputrescine. Acetyl-CoA + Putrescine <=> CoA + N-Acetylputrescine (R01154, EC 2.3.1.57). Catalysed by diamine N-acetyltransferase: speG (QEP77_04185).
3,4-Dihydroxymandelaldehyde <=> 3,4-Dihydroxyphenylethyleneglycol. 3,4-Dihydroxyphenylethyleneglycol + NAD+ <=> 3,4-Dihydroxymandelaldehyde + NADH + H+ (R04880, EC 1.1.1.1). Catalysed by acetaldehyde dehydrogenase / alcohol dehydrogenase: adhE; alcohol dehydrogenase, propanol-preferring: adhP.
sn-Glycerol 3-phosphate <=> Glycerone phosphate. sn-Glycerol 3-phosphate + NAD+ <=> Glycerone phosphate + NADH + H+ (R00842, EC 1.1.1.94). Catalysed by glycerol-3-phosphate dehydrogenase (NAD(P)+): gpsA (QEP77_23550).
sn-Glycerol 3-phosphate <=> Glycerone phosphate. sn-Glycerol 3-phosphate + NADP+ <=> Glycerone phosphate + NADPH + H+ (R00844, EC 1.1.1.94). Catalysed by glycerol-3-phosphate dehydrogenase (NAD(P)+): gpsA.
sn-Glycerol 3-phosphate <=> Glycerone phosphate. sn-Glycerol 3-phosphate + FAD <=> Glycerone phosphate + FADH2 (R00848, EC 1.1.5.3). Catalysed by glycerol-3-phosphate dehydrogenase subunit B: glpB (QEP77_22190).
sn-Glycerol 3-phosphate <=> 1-Acyl-sn-glycerol 3-phosphate. Acyl phosphate + sn-Glycerol 3-phosphate <=> 1-Acyl-sn-glycerol 3-phosphate + Orthophosphate (R12241, EC 2.3.1.275). Catalysed by acyl phosphate:glycerol-3-phosphate acyltransferase: plsY (QEP77_01200).
1,2-Diacyl-sn-glycerol <=> Phosphatidate. ATP + 1,2-Diacyl-sn-glycerol <=> ADP + Phosphatidate (R02240, EC 2.7.1.107). Catalysed by diacylglycerol kinase (ATP): QEP77_00035.
N-Acetyl-D-glucosamine 6-phosphate <=> D-Glucosamine 6-phosphate. N-Acetyl-D-glucosamine 6-phosphate + H2O <=> D-Glucosamine 6-phosphate + Acetate (R02059, EC 3.5.1.25). Catalysed by N-acetylglucosamine-6-phosphate deacetylase: nagA (QEP77_16595).
N-Acetyl-D-glucosamine 6-phosphate <=> N-Acetylmuramic acid 6-phosphate. (R)-Lactate + N-Acetyl-D-glucosamine 6-phosphate <=> N-Acetylmuramic acid 6-phosphate + H2O (R08555, EC 4.2.1.126). Catalysed by N-acetylmuramic acid 6-phosphate etherase: murQ (QEP77_03605).
Globotriaosylceramide <=> Globoside. H2O + Globoside <=> N-Acetyl-D-galactosamine + Globotriaosylceramide (R05963, EC 3.2.1.52). Catalysed by hexosaminidase: QEP77_20720.
GM3 <=> GM2. GM2 + H2O <=> GM3 + N-Acetyl-D-galactosamine (R06004, EC 3.2.1.52). Catalysed by hexosaminidase: QEP77_20720.
Ethanolamine <=> Acetaldehyde. Ethanolamine <=> Acetaldehyde + Ammonia (R00749, EC 4.3.1.7). Catalysed by ethanolamine ammonia-lyase small subunit: eutC (QEP77_04660).
CDP-diacylglycerol <=> Phosphatidylglycerophosphate. CDP-diacylglycerol + sn-Glycerol 3-phosphate <=> CMP + Phosphatidylglycerophosphate (R01801, EC 2.7.8.5). Catalysed by CDP-diacylglycerol---glycerol-3-phosphate 3-phosphatidyltransferase: pgsA (QEP77_13365).
Phosphatidylglycerophosphate <=> Phosphatidylglycerol. Phosphatidylglycerophosphate + H2O <=> Phosphatidylglycerol + Orthophosphate (R02029, EC 3.1.3.27). Catalysed by phosphatidylglycerophosphatase A: pgpA (QEP77_17930); phosphatidylglycerophosphatase B: pgpB (QEP77_09330).
Cardiolipin <=> Phosphatidylglycerol. 2 Phosphatidylglycerol <=> Cardiolipin + Glycerol (R07390, EC 2.7.8.-). Catalysed by cardiolipin synthase A/B: cls (QEP77_09110).
Cardiolipin <=> Phosphatidylglycerol. Phosphatidylglycerol + Phosphatidylethanolamine <=> Cardiolipin + Ethanolamine (R11062, EC 2.7.8.-). Catalysed by cardiolipin synthase C: QEP77_10375.
D-Glucose 6-phosphate <=> D-Glucose. ATP + D-Glucose <=> ADP + D-Glucose 6-phosphate (R00299, EC 2.7.1.2). Catalysed by glucokinase: glk.
D-Glucose 6-phosphate <=> D-Fructose 6-phosphate (R00771, EC 5.3.1.9). Catalysed by glucose-6-phosphate isomerase: pgi.
Lactosylceramide sulfate <=> Gangliotriaosylceramide-II3 sulfate. Gangliotriaosylceramide-II3 sulfate + H2O <=> Lactosylceramide sulfate + N-Acetyl-D-galactosamine (R12963, EC 3.2.1.52). Catalysed by hexosaminidase: QEP77_20720.
Glutathione <=> Cys-Gly. Glutathione + H2O <=> Cys-Gly + L-Glutamate (R00494, EC 3.4.19.13). Catalysed by gamma-glutamyltranspeptidase / glutathione hydrolase: ggt (QEP77_10170).
Cys-Gly <=> Glycine + L-Cysteine. Cys-Gly + H2O <=> L-Cysteine + Glycine (R00899, EC 3.4.11.1, 3.4.11.2, 3.4.11.23). Catalysed by leucyl aminopeptidase: pepA (QEP77_20640); aminopeptidase N: pepN (QEP77_13785); PepB aminopeptidase: pepB (QEP77_03790).
Glutathione <=> (5-L-Glutamyl)-L-amino acid. Glutathione + L-Amino acid <=> Cys-Gly + (5-L-Glutamyl)-L-amino acid (R01262, EC 2.3.2.2). Catalysed by gamma-glutamyltranspeptidase / glutathione hydrolase: ggt.
R-S-Glutathione <=> R-S-Cysteinylglycine. R-S-Glutathione + H2O <=> R-S-Cysteinylglycine + L-Glutamate (R03916, EC 2.3.2.2). Catalysed by gamma-glutamyltranspeptidase / glutathione hydrolase: ggt.
R-S-Cysteinylglycine <=> S-Substituted L-cysteine. R-S-Cysteinylglycine + H2O <=> S-Substituted L-cysteine + Glycine (R04951, EC 3.4.11.1, 3.4.11.2, 3.4.11.23). Catalysed by leucyl aminopeptidase: pepA; aminopeptidase N: pepN; PepB aminopeptidase: pepB.
Glutathione disulfide <=> Glutathione. 2 Glutathione + NADP+ <=> Glutathione disulfide + NADPH + H+ (R00115, EC 1.8.1.7). Catalysed by glutathione reductase (NADPH): gorA (QEP77_23990).
Peptide <=> L-Proline. Peptide + H2O <=> L-Proline + Peptide (R00135, EC 3.4.11.5). Catalysed by proline iminopeptidase: pip (QEP77_12830).
L-Asparagine <=> L-Aspartate. ATP + L-Aspartate + Ammonia <=> AMP + Diphosphate + L-Asparagine (R00483, EC 6.3.1.1). Catalysed by aspartate--ammonia ligase: asnA (QEP77_23140).
L-Asparagine <=> L-Aspartate. L-Asparagine + H2O <=> L-Aspartate + Ammonia (R00485, EC 3.5.1.1). Catalysed by L-asparaginase: ansA (QEP77_08960), ansB (QEP77_13930).
L-Asparagine <=> L-Aspartate. ATP + L-Aspartate + L-Glutamine + H2O <=> AMP + Diphosphate + L-Asparagine + L-Glutamate (R00578, EC 6.3.5.4). Catalysed by asparagine synthase (glutamine-hydrolysing): asnB (QEP77_16620).
ITP <=> IDP. ITP + H2O <=> IDP + Orthophosphate (R00719, EC 3.6.1.73). Catalysed by inosine/xanthosine triphosphatase: yjjX (QEP77_19805).
ITP <=> IMP. ITP + H2O <=> IMP + Diphosphate (R00720, EC 3.6.1.66, 3.6.1.8). Catalysed by nucleoside triphosphate diphosphatase: mazG.
ITP <=> IDP. ATP + IDP <=> ADP + ITP (R00722, EC 2.7.4.6). Catalysed by nucleoside-diphosphate kinase: ndk.
Ethanol <=> Acetaldehyde. Ethanol + NAD+ <=> Acetaldehyde + NADH + H+ (R00754, EC 1.1.1.1). Catalysed by acetaldehyde dehydrogenase / alcohol dehydrogenase: adhE; alcohol dehydrogenase, propanol-preferring: adhP; alcohol / (R,R)-butanediol / aldehyde dehydrogenase: QEP77_10350.
D-Ribose <=> D-Ribose 5-phosphate. ATP + D-Ribose <=> ADP + D-Ribose 5-phosphate (R01051, EC 2.7.1.15). Catalysed by ribokinase: rbsK (QEP77_23180).
ADP-ribose <=> D-Ribose 5-phosphate. ADP-ribose + H2O <=> AMP + D-Ribose 5-phosphate (R01054, EC 3.6.1.-). Catalysed by ADP compounds hydrolase: nudE (QEP77_24550).
Butanal <=> Butanoyl-CoA. Butanal + CoA + NAD+ <=> Butanoyl-CoA + NADH + H+ (R01172, EC 1.2.1.10). Catalysed by acetaldehyde dehydrogenase / alcohol dehydrogenase: adhE.
Cob(I)alamin <=> Cobamide coenzyme. ATP + Cob(I)alamin <=> Triphosphate + Cobamide coenzyme (R01492, EC 2.5.1.17). Catalysed by cob(I)alamin adenosyltransferase: cobO.
Deoxycytidine <=> dCMP. dCMP + H2O <=> Deoxycytidine + Orthophosphate (R01664, EC 3.1.3.5, 3.1.3.89). Catalysed by 5'/3'-nucleotidase: surE; 5'-deoxynucleotidase: yfbR; 5'-nucleotidase / UDP-sugar diphosphatase: ushA.
Pyridoxal <=> Pyridoxamine. Pyridoxamine + H2O + Oxygen <=> Pyridoxal + Ammonia + Hydrogen peroxide (R01710, EC 1.4.3.5). Catalysed by pyridoxamine 5'-phosphate oxidase: pdxH.
Pyridoxal <=> Pyridoxine. Pyridoxine + Oxygen <=> Pyridoxal + Hydrogen peroxide (R01711, EC 1.4.3.5). Catalysed by pyridoxamine 5'-phosphate oxidase: pdxH.
2-Keto-D-gluconic acid <=> D-Gluconic acid. D-Gluconic acid + NADP+ <=> 2-Keto-D-gluconic acid + NADPH + H+ (R01739, EC 1.1.1.215). Catalysed by glyoxylate/hydroxypyruvate/2-ketogluconate reductase: ghrB.
O-Acetyl-L-homoserine <=> L-Homoserine. Acetyl-CoA + L-Homoserine <=> CoA + O-Acetyl-L-homoserine (R01776, EC 2.3.1.31). Catalysed by homoserine O-succinyltransferase/O-acetyltransferase: metA.
Mannitol <=> D-Mannitol 1-phosphate. D-Mannitol 1-phosphate + H2O <=> Mannitol + Orthophosphate (R02167, EC 3.1.3.22). Catalysed by mannitol-1-/sugar-/sorbitol-6-/2-deoxyglucose-6-phosphatase: hxpB (QEP77_11825).
Nicotinamide-beta-riboside <=> Nicotinamide. Nicotinamide-beta-riboside + Orthophosphate <=> Nicotinamide + alpha-D-Ribose 1-phosphate (R02294, EC 2.4.2.1). Catalysed by purine-nucleoside phosphorylase: xapA; purine-nucleoside phosphorylase: deoD.
Nicotinamide-beta-riboside <=> Nicotinamide D-ribonucleotide. Nicotinamide D-ribonucleotide + H2O <=> Nicotinamide-beta-riboside + Orthophosphate (R02323, EC 3.1.3.5). Catalysed by 5'/3'-nucleotidase: surE; 5'-nucleotidase / UDP-sugar diphosphatase: ushA.
Nicotinamide D-ribonucleotide <=> NAD+. NAD+ + H2O <=> AMP + Nicotinamide D-ribonucleotide (R00103, EC 3.6.1.22, 3.6.1.9). Catalysed by NAD+ diphosphatase: nudC; nucleoside triphosphate diphosphatase: mazG.
Nicotinamide D-ribonucleotide <=> NAD+. ATP + Nicotinamide D-ribonucleotide <=> Diphosphate + NAD+ (R00137, EC 2.7.7.1). Catalysed by HTH-type transcriptional regulator, transcriptional repressor of NAD biosynthesis genes: nadR.
Nicotinamide D-ribonucleotide <=> Nicotinate D-ribonucleotide. Nicotinamide D-ribonucleotide + H2O <=> Nicotinate D-ribonucleotide + Ammonia (R02322, EC 3.5.1.42). Catalysed by nicotinamide-nucleotide amidase: pncC (QEP77_18995).
Nicotinamide-beta-riboside <=> Nicotinamide D-ribonucleotide. ATP + Nicotinamide-beta-riboside <=> ADP + Nicotinamide D-ribonucleotide (R02324, EC 2.7.1.22). Catalysed by HTH-type transcriptional regulator, transcriptional repressor of NAD biosynthesis genes: nadR.
Deoxycytidine <=> Deoxyuridine. Deoxycytidine + H2O <=> Deoxyuridine + Ammonia (R02485, EC 3.5.4.5). Catalysed by cytidine deaminase: cdd.
Deoxyuridine <=> dUMP. dUMP + H2O <=> Deoxyuridine + Orthophosphate (R02102, EC 3.1.3.5, 3.1.3.89). Catalysed by 5'/3'-nucleotidase: surE; 5'-deoxynucleotidase: yfbR; 5'-nucleotidase / UDP-sugar diphosphatase: ushA.
Deoxyuridine <=> Uracil. Deoxyuridine + Orthophosphate <=> Uracil + 2-Deoxy-D-ribose 1-phosphate (R02484, EC 2.4.2.3, 2.4.2.4, 2.4.2.1). Catalysed by uridine phosphorylase: udp; thymidine phosphorylase: deoA; purine-nucleoside phosphorylase: xapA; purine-nucleoside phosphorylase: deoD.
(R)-Lactaldehyde <=> Methylglyoxal. (R)-Lactaldehyde + NAD+ <=> Methylglyoxal + NADH + H+ (R02527, EC 1.1.1.79). Catalysed by glyoxylate/hydroxypyruvate reductase: ghrA.
beta-D-Fructose 6-phosphate <=> alpha-D-Glucose 6-phosphate. alpha-D-Glucose 6-phosphate <=> beta-D-Fructose 6-phosphate (R02740, EC 5.3.1.9). Catalysed by glucose-6-phosphate isomerase: pgi.
2-Deoxy-D-ribose 1-phosphate <=> 2-Deoxy-D-ribose 5-phosphate (R02749, EC 5.4.2.7). Catalysed by phosphopentomutase: deoB.
2-Deoxy-D-ribose 5-phosphate <=> D-Glyceraldehyde 3-phosphate. 2-Deoxy-D-ribose 5-phosphate <=> D-Glyceraldehyde 3-phosphate + Acetaldehyde (R01066, EC 4.1.2.4). Catalysed by deoxyribose-phosphate aldolase: deoC (QEP77_14260), deoC (QEP77_19895).
2-Deoxy-D-ribose 5-phosphate <=> Deoxyribose. 2-Deoxy-D-ribose 5-phosphate + ADP <=> Deoxyribose + ATP (R02750, EC 2.7.1.15). Catalysed by ribokinase: rbsK.
(3R)-3-Hydroxyacyl-[acyl-carrier protein] <=> trans-2,3-Dehydroacyl-[acyl-carrier protein]. (3R)-3-Hydroxyacyl-[acyl-carrier protein] <=> trans-2,3-Dehydroacyl-[acyl-carrier protein] + H2O (R10208, EC 4.2.1.59). Catalysed by 3-hydroxyacyl-[acyl-carrier protein] dehydratase / trans-2-decenoyl-[acyl-carrier protein] isomerase: fabA; 3-hydroxyacyl-[acyl-carrier-protein] dehydratase: fabZ.
UDP-N-acetylmuramoyl-L-alanine <=> UDP-N-acetylmuramoyl-L-alanyl-D-glutamate. ATP + UDP-N-acetylmuramoyl-L-alanine + D-Glutamate <=> ADP + Orthophosphate + UDP-N-acetylmuramoyl-L-alanyl-D-glutamate (R02783, EC 6.3.2.9). Catalysed by UDP-N-acetylmuramoylalanine--D-glutamate ligase: murD (QEP77_19415).
UDP-N-acetylmuramoyl-L-alanyl-gamma-D-glutamyl-L-lysine <=> UDPMurNAc(oyl-L-Ala-D-gamma-Glu-L-Lys-D-Ala-D-Ala). ATP + UDP-N-acetylmuramoyl-L-alanyl-gamma-D-glutamyl-L-lysine + D-Alanyl-D-alanine <=> ADP + Orthophosphate + UDPMurNAc(oyl-L-Ala-D-gamma-Glu-L-Lys-D-Ala-D-Ala) (R04573, EC 6.3.2.10). Catalysed by UDP-N-acetylmuramoyl-tripeptide--D-alanyl-D-alanine ligase: murF.
UDPMurNAc(oyl-L-Ala-D-gamma-Glu-L-Lys-D-Ala-D-Ala) <=> MurAc(oyl-L-Ala-D-gamma-Glu-L-Lys-D-Ala-D-Ala)-diphospho-undecaprenol. UDPMurNAc(oyl-L-Ala-D-gamma-Glu-L-Lys-D-Ala-D-Ala) + di-trans,poly-cis-Undecaprenyl phosphate <=> UMP + MurAc(oyl-L-Ala-D-gamma-Glu-L-Lys-D-Ala-D-Ala)-diphospho-undecaprenol (R05629, EC 2.7.8.13). Catalysed by phospho-N-acetylmuramoyl-pentapeptide-transferase: mraY.
MurAc(oyl-L-Ala-D-gamma-Glu-L-Lys-D-Ala-D-Ala)-diphospho-undecaprenol <=> Undecaprenyl-diphospho-N-acetylmuramoyl-(N-acetylglucosamine)-L-alanyl-gamma-D-glutamyl-L-lysyl-D-alanyl-D-alanine. MurAc(oyl-L-Ala-D-gamma-Glu-L-Lys-D-Ala-D-Ala)-diphospho-undecaprenol + UDP-N-acetyl-alpha-D-glucosamine <=> Undecaprenyl-diphospho-N-acetylmuramoyl-(N-acetylglucosamine)-L-alanyl-gamma-D-glutamyl-L-lysyl-D-alanyl-D-alanine + UDP (R05662, EC 2.4.1.227). Catalysed by UDP-N-acetylglucosamine--N-acetylmuramyl-(pentapeptide) pyrophosphoryl-undecaprenol N-acetylglucosamine transferase: murG.
UDP-N-acetylmuramoyl-L-alanine <=> UDP-N-acetylmuramate. ATP + UDP-N-acetylmuramate + L-Alanine <=> ADP + Orthophosphate + UDP-N-acetylmuramoyl-L-alanine (R03193, EC 6.3.2.8). Catalysed by UDP-N-acetylmuramate--alanine ligase: murC (QEP77_19400).
3-Hydroxyphenylacetate <=> 3,4-Dihydroxyphenylacetate. 3-Hydroxyphenylacetate + Oxygen + NADH + H+ <=> 3,4-Dihydroxyphenylacetate + NAD+ + H2O (R03299, EC 1.14.14.9). Catalysed by 4-hydroxyphenylacetate 3-monooxygenase: hpaB; flavin reductase (NADH): hpaC.
3-Carboxy-cis,cis-muconate <=> 3,4-Dihydroxybenzoate. 3,4-Dihydroxybenzoate + Oxygen <=> 3-Carboxy-cis,cis-muconate (R01631, EC 1.13.11.3). Catalysed by protocatechuate 3,4-dioxygenase, beta subunit: pcaH (QEP77_06710).
3'-AMP <=> Adenosine. 3'-AMP + H2O <=> Adenosine + Orthophosphate (R01562, EC 3.1.3.6). Catalysed by 5'/3'-nucleotidase: surE.
3'-UMP <=> Uridine. 3'-UMP + H2O <=> Uridine + Orthophosphate (R01877, EC 3.1.3.6). Catalysed by 5'/3'-nucleotidase: surE.
Cyanate <=> Carbamate. Cyanate + H+ + HCO3- <=> CO2 + Carbamate (R03546, EC 4.2.1.104). Catalysed by cyanate lyase: cynS (QEP77_14865).
Carbamate <=> Carbamoyl phosphate. ATP + Carbamate <=> ADP + Carbamoyl phosphate (R01395, EC 6.3.5.5). Catalysed by carbamoyl-phosphate synthase large subunit: carB; carbamoyl-phosphate synthase small subunit: carA.
D-Allose <=> D-Allose 6-phosphate. ATP + D-Allose <=> ADP + D-Allose 6-phosphate (R03576, EC 2.7.1.55). Catalysed by allose kinase: alsK (QEP77_02240).
D-Allulose 6-phosphate <=> D-Fructose 6-phosphate (R09031, EC 5.1.3.-). Catalysed by D-allulose-6-phosphate 3-epimerase: alsE (QEP77_02235).
L-Selenocysteine <=> L-Alanine + Hydrogen selenide. L-Selenocysteine + Reduced acceptor <=> Hydrogen selenide + L-Alanine + Acceptor (R03599, EC 4.4.1.16). Catalysed by cysteine desulfurase / selenocysteine lyase: sufS (QEP77_11515).
Hydrogen selenide <=> Selenophosphoric acid. ATP + Hydrogen selenide + H2O <=> AMP + Selenophosphoric acid + Orthophosphate (R03595, EC 2.7.9.3). Catalysed by selenide, water dikinase: selD (QEP77_08975).
Glutaminyl-tRNA <=> L-Glutamine. ATP + L-Glutamine + tRNA(Gln) <=> AMP + Diphosphate + Glutaminyl-tRNA (R03652, EC 6.1.1.18). Catalysed by glutaminyl-tRNA synthetase: glnS (QEP77_16580).
3'-CMP <=> Cytidine. 3'-CMP + H2O <=> Cytidine + Orthophosphate (R02370, EC 3.1.3.6). Catalysed by 5'/3'-nucleotidase: surE.
3-Hydroxyisovaleryl-CoA <=> 3-Methylcrotonyl-CoA. 3-Hydroxyisovaleryl-CoA <=> 3-Methylcrotonyl-CoA + H2O (R04137, EC 4.2.1.17). Catalysed by 3-hydroxyacyl-CoA dehydrogenase / enoyl-CoA hydratase / 3-hydroxybutyryl-CoA epimerase / enoyl-CoA isomerase: fadB.
2-Aminoethylphosphonate <=> Phosphonoacetaldehyde. 2-Aminoethylphosphonate + Pyruvate <=> Phosphonoacetaldehyde + L-Alanine (R04152, EC 2.6.1.37). Catalysed by 2-aminoethylphosphonate-pyruvate transaminase: phnW (QEP77_11845).
Globoside <=> alpha-D-Galactosyl-(1->4)-beta-D-galactosyl-(1->4)-beta-D-glucosyl-(1<->1)-ceramide. alpha-D-Galactosyl-(1->4)-beta-D-galactosyl-(1->4)-beta-D-glucosyl-(1<->1)-ceramide + N-Acetyl-D-galactosamine <=> Globoside + H2O (R04184, EC 3.2.1.52). Catalysed by hexosaminidase: QEP77_20720.
(2S,3S)-3-Hydroxy-2-methylbutanoyl-CoA <=> 2-Methylacetoacetyl-CoA. (2S,3S)-3-Hydroxy-2-methylbutanoyl-CoA + NAD+ <=> 2-Methylacetoacetyl-CoA + NADH + H+ (R04203, EC 1.1.1.35). Catalysed by 3-hydroxyacyl-CoA dehydrogenase / enoyl-CoA hydratase / 3-hydroxybutyryl-CoA epimerase / enoyl-CoA isomerase: fadB.
(2S,3S)-3-Hydroxy-2-methylbutanoyl-CoA <=> 2-Methylbut-2-enoyl-CoA. (2S,3S)-3-Hydroxy-2-methylbutanoyl-CoA <=> 2-Methylbut-2-enoyl-CoA + H2O (R04204, EC 4.2.1.17). Catalysed by 3-hydroxyacyl-CoA dehydrogenase / enoyl-CoA hydratase / 3-hydroxybutyryl-CoA epimerase / enoyl-CoA isomerase: fadB.
O-1-Alk-1-enyl-2-acyl-sn-glycero-3-phosphoethanolamine <=> 1-Alkenyl-2-acylglycerol. O-1-Alk-1-enyl-2-acyl-sn-glycero-3-phosphoethanolamine + H2O <=> 1-Alkenyl-2-acylglycerol + Ethanolamine phosphate (R07381, EC 3.1.4.3). Catalysed by phospholipase C: QEP77_01480.
N-Acetyl-D-galactosaminyl-(N-acetylneuraminyl)-D-galactosyl-D-glucosylceramide <=> GM3. N-Acetyl-D-galactosaminyl-(N-acetylneuraminyl)-D-galactosyl-D-glucosylceramide + H2O <=> GM3 + N-Acetyl-D-galactosamine (R04586, EC 3.2.1.52). Catalysed by hexosaminidase: QEP77_20720.
Se-Methyl-L-selenocysteine <=> Methaneselenol. Se-Methyl-L-selenocysteine + H2O <=> Pyruvate + Ammonia + Methaneselenol (R09366, EC 4.4.1.1). Catalysed by cystathionine gamma-lyase: QEP77_14360.
L-Selenocystathionine <=> Selenohomocysteine. L-Selenocystathionine + H2O <=> Selenohomocysteine + Ammonia + Pyruvate (R04941, EC 4.4.1.13). Catalysed by cysteine-S-conjugate beta-lyase: metC; cysteine-S-conjugate beta-lyase: QEP77_08600.
Selenohomocysteine <=> L-Selenomethionine. Selenohomocysteine + 5-Methyltetrahydropteroyltri-L-glutamate <=> L-Selenomethionine + Tetrahydropteroyltri-L-glutamate (R09365, EC 2.1.1.13). Catalysed by 5-methyltetrahydrofolate--homocysteine methyltransferase: metH.
L-Selenomethionine <=> Methaneselenol. L-Selenomethionine + H2O <=> Methaneselenol + Ammonia + 2-Oxobutanoate (R04770, EC 4.4.1.1). Catalysed by cystathionine gamma-lyase: QEP77_14360.
L-Selenomethionine <=> Selenomethionyl-tRNA(Met). ATP + L-Selenomethionine + tRNA(Met) <=> AMP + Diphosphate + Selenomethionyl-tRNA(Met) (R04773, EC 6.1.1.10). Catalysed by methionyl-tRNA synthetase: metG (QEP77_14690).
GA2 <=> Lactosylceramide. GA2 + H2O <=> Lactosylceramide + N-Acetyl-D-galactosamine (R03492, EC 3.2.1.52). Catalysed by hexosaminidase: QEP77_20720.
Guanosine 3'-phosphate <=> Guanosine. Guanosine 3'-phosphate + H2O <=> Guanosine + Orthophosphate (R02148, EC 3.1.3.6). Catalysed by 5'/3'-nucleotidase: surE.
trans-3-Chloroallyl aldehyde <=> trans-3-Chloro-2-propene-1-ol. trans-3-Chloro-2-propene-1-ol + NAD+ <=> trans-3-Chloroallyl aldehyde + NADH + H+ (R05233, EC 1.1.1.1). Catalysed by acetaldehyde dehydrogenase / alcohol dehydrogenase: adhE; alcohol dehydrogenase, propanol-preferring: adhP.
cis-3-Chloroallyl aldehyde <=> cis-3-Chloro-2-propene-1-ol. cis-3-Chloro-2-propene-1-ol + NAD+ <=> cis-3-Chloroallyl aldehyde + NADH + H+ (R05234, EC 1.1.1.1). Catalysed by acetaldehyde dehydrogenase / alcohol dehydrogenase: adhE; alcohol dehydrogenase, propanol-preferring: adhP.
Reduced riboflavin <=> Riboflavin. Reduced riboflavin + NADP+ <=> Riboflavin + NADPH + H+ (R05707, EC 1.5.1.41). Catalysed by NAD(P)H-flavin reductase: fre.
D-Sorbitol <=> Sorbitol 6-phosphate. Protein N(pi)-phospho-L-histidine + D-Sorbitol <=> Protein histidine + Sorbitol 6-phosphate (R05820, EC 2.7.1.198). Catalysed by glucitol/sorbitol PTS system EIIA component: srlB (QEP77_04025).
L-Allothreonine <=> Glycine. L-Allothreonine <=> Glycine + Acetaldehyde (R06171, EC 4.1.2.48). Catalysed by threonine aldolase: ltaE.
N-Acetyl-D-galactosamine <=> N-Acetyl-D-galactosamine 6-phosphate. N-Acetyl-D-galactosamine + Protein N(pi)-phospho-L-histidine <=> N-Acetyl-D-galactosamine 6-phosphate + Protein histidine (R08366, EC 2.7.1.-). Catalysed by N-acetylgalactosamine PTS system EIIA component: agaF (QEP77_02545); N-acetylgalactosamine PTS system EIIB component: agaV (QEP77_02530).
D-Galactosamine <=> D-Galactosamine 6-phosphate. D-Galactosamine + Protein N(pi)-phospho-L-histidine <=> D-Galactosamine 6-phosphate + Protein histidine (R08367, EC 2.7.1.-). Catalysed by N-acetylgalactosamine PTS system EIIA component: agaF.
FADH2 <=> FAD. FADH2 + NAD+ <=> FAD + NADH + H+ (R09748, EC 1.5.1.36). Catalysed by flavin reductase (NADH): hpaC.
Reduced riboflavin <=> Riboflavin. Reduced riboflavin + NAD+ <=> Riboflavin + NADH + H+ (R09750, EC 1.5.1.36, 1.5.1.41). Catalysed by flavin reductase (NADH): hpaC; NAD(P)H-flavin reductase: fre.
L-Allothreonine <=> L-2-Amino-3-oxobutanoic acid. L-Allothreonine + NADP+ <=> L-2-Amino-3-oxobutanoic acid + NADPH + H+ (R10851, EC 1.1.1.381). Catalysed by 3-hydroxy acid dehydrogenase / malonic semialdehyde reductase: ydfG.
(S)-2-Aminobutanoate <=> 2-Oxobutanoate. (S)-2-Aminobutanoate + 2-Oxoglutarate <=> 2-Oxobutanoate + L-Glutamate (R10991, EC 2.6.1.42). Catalysed by branched-chain amino acid aminotransferase: QEP77_23870.
(S)-2-Aminobutanoate <=> gamma-L-Glutamyl-L-2-aminobutyrate. ATP + L-Glutamate + (S)-2-Aminobutanoate <=> ADP + Orthophosphate + gamma-L-Glutamyl-L-2-aminobutyrate (R10993, EC 6.3.2.2). Catalysed by glutamate---cysteine ligase: gshA.
gamma-L-Glutamyl-L-2-aminobutyrate <=> Ophthalmate. ATP + gamma-L-Glutamyl-L-2-aminobutyrate + Glycine <=> ADP + Orthophosphate + Ophthalmate (R10994, EC 6.3.2.3). Catalysed by glutathione synthase: gshB.
Acyl-[acyl-carrier protein] <=> Acyl phosphate. Acyl-[acyl-carrier protein] + Orthophosphate <=> Acyl phosphate + Acyl-carrier protein (R12240, EC 2.3.1.274). Catalysed by phosphate acyltransferase: plsX (QEP77_13060).
Acyl-[acyl-carrier protein] + Malonyl-[acyl-carrier protein] <=> 3-Oxoacyl-[acyl-carrier protein] + CO2 + Acyl-carrier protein (R02768, EC 2.3.1.179, 2.3.1.41). Catalysed by 3-oxoacyl-[acyl-carrier-protein] synthase I: fabB; 3-oxoacyl-[acyl-carrier-protein] synthase II: fabF.

[Other genes on the map]
cydX (QEP77_16370): cytochrome bd-I ubiquinol oxidase subunit X [K00424; EC 7.1.1.7]
atpB (QEP77_23110): F-type H+-transporting ATPase subunit a [K02108]
atpA (QEP77_23090): F-type H+/Na+-transporting ATPase subunit alpha [K02111; EC 7.1.2.2, 7.2.2.1]
atpD (QEP77_23080): F-type H+/Na+-transporting ATPase subunit beta [K02112; EC 7.1.2.2, 7.2.2.1]
atpH (QEP77_23095): F-type H+-transporting ATPase subunit delta [K02113]
QEP77_23075: F0F1 ATP synthase subunit epsilon [K02114]
atpG (QEP77_23085): F-type H+-transporting ATPase subunit gamma [K02115]
rfaF (QEP77_23500): lipopolysaccharide heptosyltransferase II [K02843; EC 2.4.99.24]
rfaQ (QEP77_17015): lipopolysaccharide heptosyltransferase III [K02849; EC 2.4.99.25]
rfaQ (QEP77_23465): lipopolysaccharide heptosyltransferase III [K02849; EC 2.4.99.25]
mtgA (QEP77_00725): peptidoglycan glycosyltransferase [K03814; EC 2.4.99.28]
mrcB (QEP77_01855): penicillin-binding protein 1B [K05365; EC 2.4.99.28, 3.4.16.4]
pbpC (QEP77_02795): penicillin-binding protein 1C [K05367; EC 2.4.99.28]
mrdA (QEP77_16755): penicillin-binding protein 2 [K05515; EC 3.4.16.4]

[Modules complete in this genome]
Phenylalanine biosynthesis, chorismate => phenylpyruvate => phenylalanine (M00024)
Tyrosine biosynthesis, chorismate => HPP => tyrosine (M00025)
Histidine biosynthesis, PRPP => histidine (M00026)
Adenine ribonucleotide biosynthesis, IMP => ADP,ATP (M00049)
Pyrimidine ribonucleotide biosynthesis, UMP => UDP/UTP,CDP/CTP (M00052)
Deoxyribonucleotide biosynthesis, ADP/GDP/CDP/UDP => dATP/dGTP/dCTP/dUTP (M00053)
Methionine salvage pathway (M00034)
Polyamine biosynthesis, arginine => agmatine => putrescine => spermidine (M00133)
CMP-KDO biosynthesis, ribulose-5P => CMP-KDO (M00063)
ADP-LDmanHep biosynthesis, sedoheptulose-7P => ADP-LDmanHep (M00064)
Cytochrome bd ubiquinol oxidase (M00153)
Cysteine biosynthesis, homocysteine + serine => cysteine (M00338)
Histidine degradation, histidine => N-formiminoglutamate => glutamate (M00045)
NADH:quinone oxidoreductase, prokaryotes (M00144)
Succinate dehydrogenase, prokaryotes (M00149)
Citrate cycle, second carbon oxidation, 2-oxoglutarate => oxaloacetate (M00011)
Glycolysis, core module involving three-carbon compounds (M00002)
Gluconeogenesis, oxaloacetate => fructose-6P (M00003)
PRPP biosynthesis, ribose-5P => PRPP (M00005)
Glycolysis (Embden-Meyerhof pathway), glucose => pyruvate (M00001)
Ubiquinone biosynthesis, prokaryotes, chorismate (+ polyprenyl-PP) => ubiquinol (M00117)
Glutathione biosynthesis, glutamate => glutathione (M00118)
Pantothenate biosynthesis, valine/L-aspartate => pantothenate (M00119)
Pentose phosphate pathway, non-oxidative phase, fructose-6P => ribose-5P (M00007)
Proline biosynthesis, glutamate => proline (M00015)
Biotin biosynthesis, pimeloyl-ACP/CoA => biotin (M00123)
UDP-Glc biosynthesis, Glc => UDP-Glc (M00549)
Ascorbate degradation, ascorbate => D-xylulose-5P (M00550)
Galactose degradation, Leloir pathway, galactose => alpha-D-glucose-1P (M00632)
UDP-Gal biosynthesis, Gal => UDP-Gal (M00554)
Phosphate acetyltransferase-acetate kinase pathway, acetyl-CoA => acetate (M00579)
Leucine biosynthesis, 2-oxoisovalerate => 2-oxoisocaproate (M00432)
Fatty acid biosynthesis, elongation (M00083)
Pyruvate oxidation, pyruvate => acetyl-CoA (M00307)
beta-Oxidation (M00087)
Phosphatidylethanolamine (PE) biosynthesis, PA => PS => PE (M00093)
Glycogen degradation, glycogen => glucose-6P (M00855)
Lipoic acid biosynthesis, plants and bacteria, octanoyl-ACP => dihydrolipoyl-E2/H (M00881)
Pyrimidine deoxyribonucleotide biosynthesis, UDP => dTTP (M00938)
UDP-GlcNAc biosynthesis, prokaryotes, Fru-6P => UDP-GlcNAc (M00909)
UDP-MurNAc biosynthesis, Fru-6P => UDP-MurNAc (M00995)
dTDP-D-Fuc4NAc biosynthesis, Glc-1P => dTDP-D-Fuc4NAc (M01025)
GDP-Man biosynthesis, Fru-6P => GDP-Man (M01000)
